# Cardiolipin Biosynthesis CL(10:0/a-13:0/i-14:0/i-18:0) (SMP0179469)

Organism: Homo sapiens
Category: Metabolic

## Summary
Cardiolipin (CL) is an important component of the inner mitochondrial membrane where it constitutes about 20% of the total lipid composition. It is essential for the optimal function of numerous enzymes that are involved in mitochondrial energy metabolism (Wikipedia). Cardiolipin biosynthesis occurs mainly in the mitochondria, but there also exists an alternative synthesis route for CDP-diacylglycerol that takes place in the endoplasmic reticulum. This second route may supplement this pathway. All membrane-localized enzymes are coloured dark green in the image. First, dihydroxyacetone phosphate (or glycerone phosphate) from glycolysis is used by the cytosolic enzyme glycerol-3-phosphate dehydrogenase [NAD(+)] to synthesize sn-glycerol 3-phosphate. Second, the mitochondrial outer membrane enzyme glycerol-3-phosphate acyltransferase esterifies an acyl-group to the sn-1 position of sn-glycerol 3-phosphate to form 1-acyl-sn-glycerol 3-phosphate (lysophosphatidic acid or LPA). Third, the enzyme 1-acyl-sn-glycerol-3-phosphate acyltransferase converts LPA into phosphatidic acid (PA or 1,2-diacyl-sn-glycerol 3-phosphate) by esterifying an acyl-group to the sn-2 position of the glycerol backbone. PA is then transferred to the inner mitochondrial membrane to continue cardiolipin synthesis. Fourth, magnesium-dependent phosphatidate cytidylyltransferase catalyzes the conversion of PA into CDP-diacylglycerol. Fifth, CDP-diacylglycerol--glycerol-3-phosphate 3-phosphatidyltransferase synthesizes phosphatidylglycerophosphate (PGP). Sixth, phosphatidylglycerophosphatase and protein-tyrosine phosphatase dephosphorylates PGP to form phosphatidylglycerol (PG). Last, cardiolipin synthase catalyzes the synthesis of cardiolipin by transferring a phosphatidyl group from a second CDP-diacylglycerol to PG. It requires a divalent metal cation cofactor.

## Proteins
Glycerol-3-phosphate dehydrogenase [NAD(+)], cytoplasmic (GPD1, P21695); 1-Acyl-sn-glycerol-3-phosphate acyltransferase epsilon (AGPAT5, Q9NUQ2); Phosphatidate cytidylyltransferase 2 (CDS2, O95674); CDP-diacylglycerol--glycerol-3-phosphate 3-phosphatidyltransferase, mitochondrial (PGS1, Q32NB8); Phosphatidylglycerophosphatase and protein-tyrosine phosphatase 1 (PTPMT1, Q8WUK0); Cardiolipin synthase (CRLS1, Q9UJA2); Glycerol-3-phosphate acyltransferase

## Genes in the diagram
GPAM

## Metabolites
Anteisotridecanoyl-CoA; CDP-DG(i-14:0/i-18:0); Coenzyme A; Cytidine monophosphate; Cytidine triphosphate; Decanoyl-CoA; Dihydroxyacetone phosphate; Glycerol 3-phosphate; Hydrogen Ion; LysoPA(10:0/0:0); NAD; NADH; PA(10:0/a-13:0); PG(16:0/16:0); Phosphate; Pyrophosphate; Water

## Reactions among these elements
1. Dihydroxyacetone phosphate + NADH => Glycerol 3-phosphate + NAD; catalyst: Glycerol-3-phosphate dehydrogenase [NAD(+)], cytoplasmic (GPD1)
2. Decanoyl-CoA + Glycerol 3-phosphate => Coenzyme A + LysoPA(10:0/0:0); catalyst: Glycerol-3-phosphate acyltransferase (GPAM), glycerol-3-phosphate acyltransferase
3. LysoPA(10:0/0:0) + Anteisotridecanoyl-CoA => Coenzyme A + PA(10:0/a-13:0); catalyst: 1-Acyl-sn-glycerol-3-phosphate acyltransferase epsilon

## References
PMID 16678169, PMID 21173190, PMID 22409430, PMID 18238778, PMID 24549054, PMID 7772607, PMID 14702039, PMID 17974005